One subsystem of SRR9220376.asm1 (Gibbons-Lab/2021_microbiome_course_data), a genome-scale metabolic model of an organism or community that the file does not name: 5 reactions and 10 genes.
The model file names no subsystems; reactions are grouped by the subsystem or pathway that their identifiers have in BiGG, VMH, KEGG or MetaCyc, so a group may be only a fragment of its pathway.

1. Alanine racemase, EC 5.1.1.1
   L-Alanine ⇌ D-Alanine  (cytosol)
   Genes: k141_10_519 or k141_1_25

2. L-alanine transaminase, EC 2.6.1.2
   2-Oxoglutarate + L-Alanine ⇌ L-Glutamate + Pyruvate  (cytosol)
   Genes: k141_10_129 or k141_10_505 or k141_14_12 or k141_19_84

3. Aspartate transaminase, EC 2.6.1.1
   2-Oxoglutarate + L-Aspartate ⇌ L-Glutamate + Oxaloacetate  (cytosol)
   Genes: k141_10_129 or k141_14_12 or k141_19_33 or k141_19_84

4. L-asparaginase, EC 3.5.1.1, 3.5.1.38, 3.5.5.4
   L-Asparagine + H2O → L-Aspartate + Ammonium  (cytosol)
   Genes: k141_10_212 or k141_14_64 or k141_22_123

5. Asparagine synthase (glutamine-hydrolysing), EC 6.3.5.4
   L-Aspartate + ATP + L-Glutamine + H2O → AMP + L-Asparagine + L-Glutamate + H+ + Diphosphate  (cytosol)
   Genes: k141_10_212

Genes: k141_10_519, k141_1_25, k141_10_129, k141_10_505, k141_14_12, k141_19_84, k141_10_212, k141_14_64, k141_22_123, k141_19_33

Subsystem: Alanine and Aspartate Metabolism